Fructose and mannose metabolism in Klebsiella pneumoniae UHKPC22
Subsystem of AGORA2 Klebsiella pneumoniae UHKPC22, a genome-scale metabolic model of Klebsiella pneumoniae UHKPC22, version 2.01. It holds 28 reactions and 64 genes.
Reactions are grouped by the subsystem they have in other AGORA2 strains.

1. ATP:D-allose 6-phosphotransferase (A6PT)
   D-Allose + ATP <-> ADP + D-Allose 6-phosphate + H+  (cytoplasm)
   Genes: WP_004150816.1

2. alpha-D-mannosyl-3-phosphoglycerate phosphohydrolase (AMPGPH)
   2-(alpha-D-Mannosyl)-3-phosphoglycerate + H2O <-> H+ + 2(alpha-D-Mannosyl)-D-glycerate + phosphate  (cytoplasm)
   Genes: WP_002895164.1

3. D-Fructose 2-phosphate phosphatase (DF2PP)
   beta-D-Fructose 2-phosphate + H2O <-> D-Fructose + H+ + phosphate  (cytoplasm)
   Genes: WP_002911505.1

4. Hexokinase (D-Fructose:ATP) (HEX7), EC 2.7.1.1, 2.7.1.4
   ATP + D-Fructose -> ADP + D-Fructose 6-phosphate + H+  (cytoplasm)

5. ADP:D-fructose-6-phosphate 1-phosphotransferase (ADP1P)
   ADP + D-Fructose 6-phosphate <-> AMP + D-Fructose 1,6-bisphosphate + H+  (cytoplasm)
   Genes: HK38_RS04415 or HK38_RS10655 or HK38_RS24600 or WP_002886941.1 or WP_004153884.1 or WP_002882537.1 or HK38_RS11550

6. mannitol-1-phosphate 5-dehydrogenase (M1PD), EC 1.1.1.17
   D-Mannitol 1-phosphate + NAD+ <-> D-Fructose 6-phosphate + H+ + NADH  (cytoplasm)
   Genes: WP_004152045.1 or HK38_RS26545 or HK38_RS26545 or WP_004152045.1

7. Mannose-6-Phosphate Isomerase (MAN6PI), EC 5.3.1.8
   D-Mannose 6-phosphate <-> D-Fructose 6-phosphate  (cytoplasm)
   Genes: HK38_RS09265 or WP_002903312.1 or HK38_RS11175

8. sorbitol-6-phosphate dehydrogenase (SBTPD), EC 1.1.1.140
   NAD+ + D-Sorbitol 6-phosphate <-> D-Fructose 6-phosphate + H+ + NADH  (cytoplasm)
   Genes: HK38_RS00525 or HK38_RS10030 or WP_002884614.1 or HK38_RS10030 or WP_002884614.1 or HK38_RS00525

9. Ketohexokinase (KHK), EC 2.7.1.3
   ATP + D-Fructose -> ADP + D-Fructose 1-phosphate + H+  (cytoplasm)
   Genes: HK38_RS24320

10. D-Fructose 1-Phosphate D-Glyceraldehyde-3-Phosphate-Lyase (FBA2), EC 4.1.2.13
   D-Fructose 1-phosphate <-> Dihydroxyacetone phosphate + D-Glyceraldehyde  (cytoplasm)
   Genes: HK38_RS01750 or HK38_RS04420

11. L-fuculose 1-phosphate aldolase (FCLPA), EC 4.1.2.17
   L-Fuculose 1-phosphate <-> Dihydroxyacetone phosphate + (S)-lactaldehyde  (cytoplasm)
   Genes: HK38_RS19680 or HK38_RS03515

12. Rhamnulose-1-phosphate aldolase (RMPA), EC 4.1.2.19
   L-Rhamnulose 1-phosphate <-> Dihydroxyacetone phosphate + (S)-lactaldehyde  (cytoplasm)
   Genes: WP_002882882.1 or HK38_RS20085

13. Triokinase (TRIOK), EC 2.7.1.28
   ATP + D-Glyceraldehyde -> ADP + Glyceraldehyde 3-phosphate + H+  (cytoplasm)
   Genes: WP_002915222.1 or WP_002904836.1 or HK38_RS07155 or HK38_RS11355

14. D-mannitol dehydrogenase (MANAD_D), EC 1.1.1.67, 1.1.1.11
   D-Mannitol + NAD+ <-> D-Fructose + H+ + NADH  (cytoplasm)
   Genes: WP_002912678.1 or HK38_RS14155

15. xylose isomerase (XYLI2), EC 5.3.1.5
   D-glucose <-> D-Fructose  (cytoplasm)
   Genes: WP_002891476.1 or HK38_RS26475 or WP_002922139.1 or WP_002914200.1 or HK38_RS17520 or WP_002923185.1 or HK38_RS10000 or WP_020803069.1

16. ATP:erythritol 4-phosphotransferase (ETLPT)
   ATP + Erythritol <-> ADP + D-Erythritol 4-phosphate  (cytoplasm)
   Genes: WP_002922944.1 or HK38_RS26880

17. Fructose-2, 6-Bisphosphate 2-Phosphatase (FBP26), EC 3.1.3.46
   beta-D-fructofuranose 2,6-bisphosphate(4-) + H2O -> D-Fructose 6-phosphate + phosphate  (cytoplasm)
   Genes: HK38_RS03830 or HK38_RS20205

18. L-fucose isomerase (FCI), EC 5.3.1.25
   L-fucose <-> L-fuculose  (cytoplasm)
   Genes: WP_002915510.1 or HK38_RS19665

19. L-fuculokinase (FCLK), EC 2.7.1.51
   ATP + L-fuculose -> ADP + L-Fuculose 1-phosphate + H+  (cytoplasm)
   Genes: WP_004151082.1 or HK38_RS19660

20. Fucokinase (FK), EC 2.7.1.52
   ATP + L-fucose -> ADP + L-Fucose 1-phosphate + H+  (cytoplasm)
   Genes: WP_002917970.1 or WP_002912941.1 or HK38_RS13875

21. Hexokinase (D-Mannose:ATP) (HEX4), EC 2.7.1.1, 2.7.1.7
   ATP + D-Mannose -> ADP + H+ + D-Mannose 6-phosphate  (cytoplasm)

22. Alpha-galactosidase (EC 3.2.1.22) (MANA4)
   H2O + mannotriose (beta-1,4) <-> D-Galactose + Melibiose  (cytoplasm)
   Genes: HK38_RS20045 or HK38_RS09505 or WP_004151861.1

23. L-rhamnose isomerase (RMI), EC 5.3.1.14
   L-Rhamnose <-> L-Rhamnulose  (cytoplasm)
   Genes: WP_004150375.1 or HK38_RS20090 or HK38_RS20090 or WP_004150375.1

24. rhamnulokinase (RMK), EC 2.7.1.5
   ATP + L-Rhamnulose -> ADP + H+ + L-Rhamnulose 1-phosphate  (cytoplasm)
   Genes: WP_002882885.1 or HK38_RS20095

25. D-Sorbitol Dehydrogenase (D-Fructose Producing) (SBTD_D2), EC 1.1.1.14, 1.1.1.15
   NAD+ + D-glucitol -> D-Fructose + H+ + NADH  (cytoplasm)

26. D-Sorbitol oxidoreductase (SBTOR)
   NADP+ + D-glucitol <-> H+ + NADPH + L-Sorbose  (cytoplasm)

27. salicylaldehyde:NAD+ oxidoreductase (SCALDOR)
   H2O + NAD+ + Salicylaldehyde <-> 2 H+ + NADH + Salicylic acid, o-Hydroxybenzoic acid  (cytoplasm)
   Genes: HK38_RS22485 or WP_002905425.1 or WP_002913227.1 or WP_002920570.1 or HK38_RS18880

28. L-sorbose 1-phosphate reductase (SRBL1PR), EC 1.1.1.-
   NADPH + L-Sorbose 1-phosphate <-> NADP+ + D-Sorbitol 6-phosphate  (cytoplasm)
   Genes: HK38_RS10055 or WP_002884587.1

Genes: WP_004150816.1, HK38_RS04415, HK38_RS10655, HK38_RS24600, WP_002886941.1, WP_004153884.1, WP_002882537.1, HK38_RS11550, WP_002895164.1, WP_002911505.1, WP_002922944.1, HK38_RS26880, HK38_RS01750, HK38_RS04420, HK38_RS03830, HK38_RS20205, WP_002915510.1, HK38_RS19665, WP_004151082.1, HK38_RS19660, HK38_RS19680, HK38_RS03515, WP_002917970.1, WP_002912941.1, HK38_RS13875, HK38_RS24320, WP_004152045.1, HK38_RS26545, HK38_RS09265, WP_002903312.1, HK38_RS11175, HK38_RS20045, HK38_RS09505, WP_004151861.1, WP_002912678.1, HK38_RS14155, WP_004150375.1, HK38_RS20090, WP_002882885.1, HK38_RS20095, WP_002882882.1, HK38_RS20085, HK38_RS00525, HK38_RS10030, WP_002884614.1, HK38_RS22485, WP_002905425.1, WP_002913227.1, WP_002920570.1, HK38_RS18880, HK38_RS10055, WP_002884587.1, WP_002915222.1, WP_002904836.1, HK38_RS07155, HK38_RS11355, WP_002891476.1, HK38_RS26475, WP_002922139.1, WP_002914200.1, HK38_RS17520, WP_002923185.1, HK38_RS10000, WP_020803069.1